One subsystem of AGORA2 Escherichia coli EC4437, a genome-scale metabolic model of Escherichia coli EC4437, version 2.01: 15 reactions and 20 genes.

- D-Erythrose 4-phosphate + Water + Nicotinamide adenine dinucleotide <-> 4-Phospho-D-erythronate + 2 proton + Nicotinamide adenine dinucleotide - reduced in the cytosol. Erythrose 4-phosphate dehydrogenase (EC 1.2.1.72), encoded by (ECEC4437_RS13600 or ECEC4437_RS15630) or (ECEC4437_RS07155 or WP_000218480.1).
- 4-Phospho-D-erythronate + Nicotinamide adenine dinucleotide <-> proton + Nicotinamide adenine dinucleotide - reduced + 2-Oxo-3-hydroxy-4-phosphobutanoate in the cytosol. Erythronate 4-phosphate (4per) dehydrogenase (EC 1.1.1.290), encoded by 1005533.3.3156_3.peg.
- L-glutamate + 2-Oxo-3-hydroxy-4-phosphobutanoate <-> 2-Oxoglutarate + O-Phospho-4-hydroxy-L-threonine in the cytosol. O-Phospho-4-hydroxy-L-threonine:2-oxoglutarate aminotransferase (EC 2.6.1.52), encoded by 1005533.3.1220.peg.
- Water + O-Phospho-4-hydroxy-L-threonine -> 4-Hydroxy-L-threonine + hydrogenphosphate in the cytosol. 4-Hydroxy-L-threonine synthase (EC 4.2.3.1), encoded by WP_000781063.1 or ECEC4437_RS24325.
- Nicotinamide adenine dinucleotide + O-Phospho-4-hydroxy-L-threonine <-> 2-Amino-3-oxo-4-phosphonooxybutyrate + proton + Nicotinamide adenine dinucleotide - reduced in the cytosol. NAD-dependent threonine 4-phosphate dehydrogenase (EC 1.1.1.262), encoded by 1005533.3.267_6.peg.
- 2-Amino-3-oxo-4-phosphonooxybutyrate + proton -> 3-Amino-2-oxopropyl phosphate + Carbon dioxide in the cytosol. 4-hydroxythreonine-4-phosphate dehydrogenase (EC 1.1.1.262), encoded by ECEC4437_RS24075.
- 3-Amino-2-oxopropyl phosphate + 1-deoxy-D-xylulose 5-phosphate -> 2 Water + proton + Pyridoxine 5-phosphate + hydrogenphosphate in the cytosol. pyridoxine 5-phosphate synthase (EC 2.6.99.2), encoded by 1005533.3.3473.peg.
- O2 + Pyridoxine 5-phosphate -> Hydrogen peroxide + Pyridoxal 5-phosphate in the cytosol. Pyridoxine 5-Phosphate Oxidase (EC 1.4.3.5), encoded by 1005533.3.2303.peg.
- Water + Pyridoxal 5-phosphate -> hydrogenphosphate + Pyridoxal in the cytosol. Pyridoxal 5-Phosphate Phosphatase (EC 3.1.3.74), encoded by 1005533.3.1023_16.peg.
- ATP + Pyridoxal -> ADP + proton + Pyridoxal 5-phosphate in the cytosol. Pyridoxal Kinase (EC 2.7.1.35), encoded by 1005533.3.2301_11.peg or 1005533.3.3326_11.peg.
- Nicotinamide adenine dinucleotide + Pyridoxine 5-phosphate -> proton + Nicotinamide adenine dinucleotide - reduced + Pyridoxal 5-phosphate in the cytosol. pyridoxine 5-phosphate oxidase (anaerboic (EC 1.4.3.5), no gene assigned.
- Nicotinamide adenine dinucleotide + O-Phospho-4-hydroxy-L-threonine <-> 3-Amino-2-oxopropyl phosphate + Carbon dioxide + Nicotinamide adenine dinucleotide - reduced in the cytosol. 4-(phosphonooxy)threonine:NAD oxidoreductase, encoded by ECEC4437_RS24075.
- ATP + Pyridoxamine -> ADP + proton + Pyridoxamine 5-phosphate in the cytosol. Pyridoxamine Kinase (EC 2.7.1.35), encoded by (ECEC4437_RS14315 or ECEC4437_RS09550) or (WP_000241671.1 or ECEC4437_RS24330).
- Water + O2 + Pyridoxamine 5-phosphate -> Hydrogen peroxide + Ammonium + Pyridoxal 5-phosphate in the cytosol. Pyridoxamine 5-Phosphate Oxidase (EC 1.4.3.5), encoded by ECEC4437_RS14305.
- ATP + Pyridoxine -> ADP + proton + Pyridoxine 5-phosphate in the cytosol. Pyridoxine Kinase (EC 2.7.1.35), encoded by (ECEC4437_RS14315 or ECEC4437_RS09550) or (WP_000241671.1 or ECEC4437_RS24330).

Genes: WP_000781063.1, ECEC4437_RS24325, ECEC4437_RS24075, ECEC4437_RS13600, ECEC4437_RS15630, ECEC4437_RS07155, WP_000218480.1, 1005533.3.1220.peg, 1005533.3.2303.peg, 1005533.3.3473.peg, 1005533.3.3156_3.peg, 1005533.3.267_6.peg, ECEC4437_RS14305, ECEC4437_RS14315, ECEC4437_RS09550, WP_000241671.1, ECEC4437_RS24330, 1005533.3.2301_11.peg, 1005533.3.3326_11.peg, 1005533.3.1023_16.peg

Subsystem: Vitamin B6 metabolism